One subsystem of Path2Models BMID000000141534, a genome-scale metabolic model of Desulfobulbus propionicus (strain ATCC 33891 / DSM 2032 / 1pr3): 16 reactions and 22 genes.
The model assigns no subsystems; reactions are grouped by the KEGG pathway of their KEGG reaction, so a group may be only a fragment of its pathway. Arrows are two-way because the pipeline did not curate directions.

- ATP + L-aspartate(1-) <=> 4-phosphonato-L-aspartic acid(2-) + ADP in the intracellular. ATP:L-aspartate 4-phosphotransferase (EC 2.7.2.4), encoded by Despr_1775 or MetaCyc_GH80_1803_MONOMER. KEGG R00480.
- H(+) + 4-phosphonato-L-aspartic acid(2-) + NADPH <=> L-aspartate 4-semialdehyde + NADP(+) + phosphate in the intracellular. L-Aspartate-4-semialdehyde:NADP+ oxidoreductase (phosphorylating) (EC 1.2.1.11), encoded by Despr_0911 or MetaCyc_GH80_929_MONOMER. KEGG R02291.
- H(+) + NADH(2-) + L-aspartate 4-semialdehyde <=> L-homoserine zwitterion + NAD(+) in the intracellular. L-Homoserine:NAD+ oxidoreductase (EC 1.1.1.3), encoded by Despr_2571. KEGG R01773.
- H(+) + L-aspartate 4-semialdehyde + NADPH <=> L-homoserine zwitterion + NADP(+) in the intracellular. L-homoserine:NADP+ oxidoreductase (EC 1.1.1.3), encoded by Despr_2571 or MetaCyc_GH80_2611_MONOMER. KEGG R01775.
- H(+) + NADPH + (S)-2,3-dihydrodipicolinate <=> (S)-2,3,4,5-tetrahydrodipicolinate(2-) + NADP(+) in the intracellular. 2,3,4,5-Tetrahydrodipicolinate:NADP+ oxidoreductase (EC 1.3.1.26), encoded by Despr_0523. KEGG R04199.
- H(+) + H2O + (S)-2,3,4,5-tetrahydrodipicolinate(2-) + L-glutamate <=> 2-oxoglutarate + (2S,6S)-2,6-diaminopimelic acid dizwitterion in the intracellular. LL-2,6-diaminoheptanedioate:2-oxoglutarate aminotransferase (EC 2.6.1.83), encoded by Despr_3323 or MetaCyc_GH80_3381_MONOMER. KEGG R07613.
- (2S,6S)-2,6-diaminopimelic acid dizwitterion <=> meso-2,6-diaminopimelic acid dizwitterion in the intracellular. LL-2,6-Diaminoheptanedioate 2-epimerase (EC 5.1.1.7), encoded by Despr_0521 or MetaCyc_GH80_531_MONOMER. KEGG R02735.
- H(+) + meso-2,6-diaminopimelic acid dizwitterion <=> CO(2) + L-lysinium(1+) in the intracellular. meso-2,6-diaminoheptanedioate carboxy-lyase (L-lysine-forming) (EC 4.1.1.20), encoded by Despr_2289 or Despr_2324 or MetaCyc_GH80_2321_MONOMER or MetaCyc_GH80_2356_MONOMER. KEGG R00451.
- H2O + L-saccharopine + NAD(+) <=> H(+) + NADH(2-) + 2-oxoglutarate + L-lysinium(1+) in the intracellular. N6-(L-1,3-Dicarboxypropyl)-L-lysine:NAD+ oxidoreductase (L-lysine-forming) (EC 1.5.1.7), encoded by Despr_3035. KEGG R00715.
- 2-oxoglutarate + L-2-aminoadipate <=> 2-oxoadipate(2-) + L-glutamate in the intracellular. L-2-aminoadipate:2-oxoglutarate aminotransferase (EC 2.6.1.39), encoded by Despr_2372. KEGG R01939.
- H(+) + NADH(2-) + (S)-2,3-dihydrodipicolinate <=> (S)-2,3,4,5-tetrahydrodipicolinate(2-) + NAD(+) in the intracellular. 2,3,4,5-Tetrahydrodipicolinate:NAD+ oxidoreductase (EC 1.3.1.26), encoded by Despr_0523. KEGG R04198.
- H(+) + H2O + (S)-2,3,4,5-tetrahydrodipicolinate(2-) <=> (S)-2-amino-6-oxopimelate in the intracellular. R04336 (EC 3.5.99.-), no gene assigned. KEGG R04336.
- H(+) + UDP-N-acetylmuramoyl-L-alanyl-D-gamma-glutamyl-meso-2,6-diaminoheptanedioate(4-) + ADP + phosphate <=> ATP + meso-2,6-diaminopimelic acid dizwitterion + UDP-N-acetylmuramoyl-L-alanyl-D-glutamate(4-) in the intracellular. UDP-N-acetylmuramoyl-L-alanyl-D-glutamate:(L)-meso-2,6-diaminoheptanedioate gamma-ligase (ADP-forming) (EC 6.3.2.13), encoded by Despr_0690 or MetaCyc_GH80_701_MONOMER. KEGG R02788.
- pyruvate + L-aspartate 4-semialdehyde <=> H(+) + H2O + (4S)-4-hydroxy-2,3,4,5-tetrahydro-(2S)-dipicolinate in the intracellular. L-aspartate-4-semialdehyde hydro-lyase [adding pyruvate and cyclizing; (2S,4S)-4-hydroxy-2,3,4,5-tetrahydrodipicolinate-forming] (EC 4.3.3.-, 4.3.3.7), encoded by Despr_0522 or MetaCyc_GH80_532_MONOMER. KEGG R10147.
- H(+) + UDP-N-acetylmuramoyl-L-alanyl-D-glutamyl-6-carboxy-L-lysyl-D-alanyl-D-alanine + ADP + phosphate <=> UDP-N-acetylmuramoyl-L-alanyl-D-gamma-glutamyl-meso-2,6-diaminoheptanedioate(4-) + ATP + D-alanyl-D-alanine in the intracellular. UDP-N-acetylmuramoyl-L-alanyl-D-glutamyl-meso-2,6-diaminoheptanedioate:D-alanyl-D-alanine ligase(ADP-forming) (EC 6.3.2.10, 6.3.2.15), encoded by Despr_0690 or MetaCyc_GH80_701_MONOMER. KEGG R04617.
- H2O + but-1-ene-1,2,4-tricarboxylate <=> (2R)-homocitrate in the intracellular. 2-Hydroxybutane-1,2,4-tricarboxylate hydro-lyase (EC 4.2.1.114, 4.2.1.36, 4.2.1.79), encoded by Despr_3244. KEGG R03444.

Genes: Despr_1775, MetaCyc_GH80_1803_MONOMER, Despr_0911, MetaCyc_GH80_929_MONOMER, Despr_2571, MetaCyc_GH80_2611_MONOMER, Despr_3323, MetaCyc_GH80_3381_MONOMER, Despr_0690, MetaCyc_GH80_701_MONOMER, Despr_0522, MetaCyc_GH80_532_MONOMER, Despr_0523, Despr_0521, MetaCyc_GH80_531_MONOMER, Despr_2289, Despr_2324, MetaCyc_GH80_2321_MONOMER, MetaCyc_GH80_2356_MONOMER, Despr_3035, Despr_2372, Despr_3244

Subsystem: Lysine biosynthesis